Biotin metabolism in Actinobacillus pleuropneumoniae serovar 4 str M62
Subsystem of AGORA2 Actinobacillus pleuropneumoniae serovar 4 str M62, a genome-scale metabolic model of Actinobacillus pleuropneumoniae serovar 4 str M62, version 2.01. It holds 17 reactions and 10 genes.

- L-alanine + H+ + Pimeloyl-CoA ⇌ 8-Amino-7-oxononanoate + CO2 + CoA in the cytosol. 8-amino-7-oxononanoate synthase (EC 2.3.1.47), no gene assigned.
- 8-Amino-7-oxononanoate + S-Adenosyl-L-methionine ⇌ S-Adenosyl-4-methylthio-2-oxobutanoate + 7,8-Diaminononanoate in the cytosol. adenosylmethionine-8-amino-7-oxononanoate transaminase (EC 2.6.1.62), encoded by 754255.3.966.peg.
- ATP + CO2 + 7,8-Diaminononanoate → ADP + Dethiobiotin + 3 H+ + phosphate in the cytosol. dethiobiotin synthase (EC 6.3.3.3), encoded by 754255.3.616.peg or 754255.3.962.peg.
- S-Adenosyl-L-methionine + Dethiobiotin + Sulfur → Biotin + 5-Deoxyadenosine + H+ + L-methionine in the cytosol. Biotin synthase (EC 2.8.1.6), encoded by 754255.3.136.peg.
- Biotin amide + H2O ⇌ Biotin + Ammonium in the cytosol. Biotin-amide amidohydrolase, encoded by argE [WP_005597944.1] or APPSER4_RS05410.
- Holocarboxylase (biotin covalent bound to Lys residue of apoC) + ATP + Bicarbonate → ADP + Carboxybiotin-carboxyl-carrier protein + H+ + phosphate in the cytosol. biotin-carboxyl-carrier-protein:carbon-dioxide ligase (ADP-forming), encoded by unknown genes and APPSER4_RS09335 and APPSER4_RS09340) or WP_005604084.1.
- Biocytin + H2O → Biotin + L-lysine in the cytosol. Biotinidase (Biotin) (EC 3.5.1.12), encoded by APPSER4_RS05410 or argE [WP_005597944.1].
- S-Adenosyl-L-methionine + Malonyl-CoA → S-Adenosyl-L-homocysteine + Malonyl-CoA methyl ester in the cytosol. Malonyl-CoA methyltransferase BioC (EC 2.1.1.197), no gene assigned.
- H+ + Malonyl-[acyl-carrier protein] + Malonyl-CoA methyl ester → 3-ketoglutaryl-ACP methyl ester + CO2 + CoA in the cytosol. Malonyl-CoA condensation catalyzed by FabH, no gene assigned.
- 3-ketoglutaryl-ACP methyl ester + H+ + NADPH → 3-hydroxyglutaryl-ACP methyl ester + NADP+ in the cytosol. 3-ketoacyl-ACP-reductase (FabG), no gene assigned.
- 3-hydroxyglutaryl-ACP methyl ester → Enoylglutaryl-ACP methyl ester + H2O in the cytosol. 3-hydroxyacyl-ACP-dehydratase (FabZ), no gene assigned.
- Enoylglutaryl-ACP methyl ester + H+ + NADPH → Glutaryl-ACP methyl ester + NADP+ in the cytosol. Enoyl-ACP-reductase (FabI), no gene assigned.
- Glutaryl-ACP methyl ester + H+ + Malonyl-[acyl-carrier protein] → 3-ketopimeloyl-ACP methyl ester + acyl carrier protein + CO2 in the cytosol. Glutaryl-ACP condensation catalyzed by FabB or FabF, no gene assigned.
- 3-ketopimeloyl-ACP methyl ester + H+ + NADPH → 3-hydroxypimeloyl-ACP methyl ester + NADP+ in the cytosol. 3-ketoacyl-ACP-reductase (FabG), no gene assigned.
- 3-hydroxypimeloyl-ACP methyl ester → Enoylpimeloyl-ACP methyl ester + H2O in the cytosol. 3-hydroxyacyl-ACP-dehydratase (FabZ), no gene assigned.
- Enoylpimeloyl-ACP methyl ester + H+ + NADPH → NADP+ + Pimeloyl-ACP methyl ester in the cytosol. Enoyl-ACP-reductase (FabI), no gene assigned.
- H2O + Pimeloyl-ACP methyl ester → H+ + methanol + Pimeloyl-ACP in the cytosol. Cleavage of ester from pimeloyl-ACP methyl ester (BioH) (EC 3.1.1.85), encoded by 754255.3.964_7.peg.